Nitrogen cycle - Actinomadura citrea
KEGG pathway acir01310
Organism: Actinomadura citrea (Prokaryotes > Bacteria > Actinomycetota > Actinomadura)
Projected from a reference pathway through KEGG orthologs, so not all of it need apply to this organism.
Class: Pathway map

Dissimilatory nitrate reduction, nitrate => ammonia (module M00530, complete in this genome)
Step 1: Nitrate => Nitrite. Nitrite + Acceptor + H2O <=> Nitrate + Reduced acceptor (R00798, EC 1.7.99.-). Catalysed by nitrate reductase / nitrite oxidoreductase, alpha subunit: OG979_36545; nitrate reductase / nitrite oxidoreductase, beta subunit: narH (OG979_36550); nitrate reductase gamma subunit: narI (OG979_36560). Alternatively: Nitrate + Hydroquinone <=> Nitrite + Quinone + H2O (R09497, EC 1.7.5.1). Catalysed by nitrate reductase / nitrite oxidoreductase, alpha subunit: OG979_36545; nitrate reductase / nitrite oxidoreductase, beta subunit: narH; nitrate reductase gamma subunit: narI.
Step 2: Nitrite => Ammonia. Ammonia + 3 NAD+ + 2 H2O <=> Nitrite + 3 NADH + 3 H+ (R00787, EC 1.7.1.15). Catalysed by nitrite reductase (NADH) large subunit: nirB (OG979_37865); nitrite reductase (NADH) small subunit: nirD (OG979_39620).

Modules complete in this genome
- Dissimilatory nitrate reduction, nitrate => ammonia (M00530)
